Pathway: Metabolic pathways - Marisediminicola antarctica (part 3 of 6)
KEGG pathway mant01100
Organism: Marisediminicola antarctica (Prokaryotes > Bacteria > Actinomycetota > Marisediminicola)
Derived from the reference map by orthology, which does not show that the pathway is active here.

[Heme biosynthesis, bacteria, glutamyl-tRNA => coproporphyrin III => heme (module M00926, partly present)]
Step 7: Coproporphyrinogen III <=> Coproporphyrin III. Coproporphyrinogen III + 3 Oxygen <=> Coproporphyrin III + 3 Hydrogen peroxide (R04178, EC 1.3.3.15). Catalysed by protoporphyrinogen/coproporphyrinogen III oxidase: BHD05_01620.
Step 8: Coproporphyrin III <=> Fe-coproporphyrin III. Fe-coproporphyrin III + 2 H+ <=> Coproporphyrin III + Fe2+ (R11329, EC 4.99.1.9). Catalysed by protoporphyrin/coproporphyrin ferrochelatase: BHD05_01595.
Step 9: Fe-coproporphyrin III <=> Heme. Reaction R11522. No gene is listed for this step.

[Menaquinone biosynthesis, chorismate (+ polyprenyl-PP) => menaquinol (module M00116, partly present)]
Step 1: Chorismate <=> Isochorismate (R01717, EC 5.4.4.2). Catalysed by menaquinone-specific isochorismate synthase: BHD05_00855.
Step 2: Isochorismate <=> 2-Succinyl-5-enolpyruvyl-6-hydroxy-3-cyclohexene-1-carboxylate. Isochorismate + 2-Oxoglutarate <=> 2-Succinyl-5-enolpyruvyl-6-hydroxy-3-cyclohexene-1-carboxylate + CO2 (R08165, EC 2.2.1.9). Catalysed by 2-succinyl-5-enolpyruvyl-6-hydroxy-3-cyclohexene-1-carboxylate synthase: BHD05_00865.
Step 3: 2-Succinyl-5-enolpyruvyl-6-hydroxy-3-cyclohexene-1-carboxylate <=> (1R,6R)-6-Hydroxy-2-succinylcyclohexa-2,4-diene-1-carboxylate. Reaction R08166. No gene is listed for this step.
Step 4: (1R,6R)-6-Hydroxy-2-succinylcyclohexa-2,4-diene-1-carboxylate <=> 2-Succinylbenzoate. 2-Succinylbenzoate + H2O <=> (1R,6R)-6-Hydroxy-2-succinylcyclohexa-2,4-diene-1-carboxylate (R04031, EC 4.2.1.113). Catalysed by o-succinylbenzoate synthase: BHD05_00515, BHD05_00895.
Step 5: 2-Succinylbenzoate <=> 2-Succinylbenzoyl-CoA. ATP + 2-Succinylbenzoate + CoA <=> AMP + Diphosphate + 2-Succinylbenzoyl-CoA (R04030, EC 6.2.1.26). Catalysed by o-succinylbenzoate---CoA ligase: BHD05_00885.
Step 6: 2-Succinylbenzoyl-CoA <=> 1,4-Dihydroxy-2-naphthoyl-CoA. 2-Succinylbenzoyl-CoA <=> 1,4-Dihydroxy-2-naphthoyl-CoA + H2O (R07263, EC 4.1.3.36). Catalysed by naphthoate synthase: BHD05_00890.
Step 7: 1,4-Dihydroxy-2-naphthoyl-CoA <=> 1,4-Dihydroxy-2-naphthoate. Reaction R07262. No gene is listed for this step.
Step 8: 1,4-Dihydroxy-2-naphthoate + all-trans-Polyprenyl diphosphate <=> Demethylmenaquinol. all-trans-Polyprenyl diphosphate + 1,4-Dihydroxy-2-naphthoate <=> Demethylmenaquinol + Diphosphate + CO2 (R10757, EC 2.5.1.74). Catalysed by 1,4-dihydroxy-2-naphthoate polyprenyltransferase: BHD05_00880.
Step 9: Demethylmenaquinol <=> Menaquinol. Demethylmenaquinol + S-Adenosyl-L-methionine <=> Menaquinol + S-Adenosyl-L-homocysteine (R09736, EC 2.1.1.163). Catalysed by demethylmenaquinone methyltransferase / 2-methoxy-6-polyprenyl-1,4-benzoquinol methylase: BHD05_00850.

[Shikimate pathway, phosphoenolpyruvate + erythrose-4P => chorismate (module M00022, partly present)]
Step 1: Phosphoenolpyruvate + D-Erythrose 4-phosphate <=> 2-Dehydro-3-deoxy-D-arabino-heptonate 7-phosphate. Phosphoenolpyruvate + D-Erythrose 4-phosphate + H2O <=> 2-Dehydro-3-deoxy-D-arabino-heptonate 7-phosphate + Orthophosphate (R01826, EC 2.5.1.54). Catalysed by 3-deoxy-7-phosphoheptulonate synthase: BHD05_11660.
Step 2: 2-Dehydro-3-deoxy-D-arabino-heptonate 7-phosphate <=> 3-Dehydroquinate. 2-Dehydro-3-deoxy-D-arabino-heptonate 7-phosphate <=> 3-Dehydroquinate + Orthophosphate (R03083, EC 4.2.3.4). Catalysed by 3-dehydroquinate synthase: BHD05_10365.
Step 3: 3-Dehydroquinate <=> 3-Dehydroshikimate. 3-Dehydroquinate <=> 3-Dehydroshikimate + H2O (R03084, EC 4.2.1.10). Catalysed by 3-dehydroquinate dehydratase II: BHD05_10370.
Step 4: 3-Dehydroshikimate <=> Shikimate. Reaction R02413. No gene is listed for this step.
Step 5: Shikimate <=> Shikimate 3-phosphate. ATP + Shikimate <=> ADP + Shikimate 3-phosphate (R02412, EC 2.7.1.71). Catalysed by shikimate kinase: BHD05_10360.
Step 6: Shikimate 3-phosphate <=> 5-O-(1-Carboxyvinyl)-3-phosphoshikimate. Phosphoenolpyruvate + Shikimate 3-phosphate <=> Orthophosphate + 5-O-(1-Carboxyvinyl)-3-phosphoshikimate (R03460, EC 2.5.1.19). Catalysed by 3-phosphoshikimate 1-carboxyvinyltransferase: BHD05_07545.
Step 7: 5-O-(1-Carboxyvinyl)-3-phosphoshikimate <=> Chorismate. 5-O-(1-Carboxyvinyl)-3-phosphoshikimate <=> Chorismate + Orthophosphate (R01714, EC 4.2.3.5). Catalysed by chorismate synthase: BHD05_10355.

[Tryptophan biosynthesis, chorismate => tryptophan (module M00023, partly present)]
Step 1: Chorismate <=> Anthranilate. Chorismate + Ammonia <=> Anthranilate + Pyruvate + H2O (R00985, EC 4.1.3.27). Catalysed by anthranilate synthase component I: BHD05_10515. Alternatively: Chorismate + L-Glutamine <=> Anthranilate + Pyruvate + L-Glutamate (R00986, EC 4.1.3.27). Catalysed by anthranilate synthase component I: BHD05_10515.
Step 2: Anthranilate <=> N-(5-Phospho-D-ribosyl)anthranilate. N-(5-Phospho-D-ribosyl)anthranilate + Diphosphate <=> Anthranilate + 5-Phospho-alpha-D-ribose 1-diphosphate (R01073, EC 2.4.2.18). Catalysed by anthranilate phosphoribosyltransferase: BHD05_11460.
Step 3: N-(5-Phospho-D-ribosyl)anthranilate <=> 1-(2-Carboxyphenylamino)-1-deoxy-D-ribulose 5-phosphate (R03509, EC 5.3.1.24). Catalysed by phosphoribosyl isomerase A: BHD05_13015.
Step 4: 1-(2-Carboxyphenylamino)-1-deoxy-D-ribulose 5-phosphate <=> Indoleglycerol phosphate. 1-(2-Carboxyphenylamino)-1-deoxy-D-ribulose 5-phosphate <=> Indoleglycerol phosphate + CO2 + H2O (R03508, EC 4.1.1.48). Catalysed by indole-3-glycerol phosphate synthase: BHD05_10530.
Step 5: Indoleglycerol phosphate <=> L-Tryptophan. L-Serine + Indoleglycerol phosphate <=> L-Tryptophan + D-Glyceraldehyde 3-phosphate + H2O (R02722, EC 4.2.1.20). Catalysed by tryptophan synthase alpha chain: BHD05_10540; tryptophan synthase beta chain: BHD05_10535.

[De novo pyrimidine biosynthesis, glutamine (+ PRPP) => UMP (module M00051, partly present)]
Step 1: L-Glutamine <=> Carbamoyl phosphate. Reaction R00575 (BHD05_10440, BHD05_10435), as in step 2 of module M00978.
Step 2: Carbamoyl phosphate <=> N-Carbamoyl-L-aspartate. Carbamoyl phosphate + L-Aspartate <=> Orthophosphate + N-Carbamoyl-L-aspartate (R01397, EC 2.1.3.2). Catalysed by aspartate carbamoyltransferase catalytic subunit: BHD05_10420.
Step 3: N-Carbamoyl-L-aspartate <=> (S)-Dihydroorotate. (S)-Dihydroorotate + H2O <=> N-Carbamoyl-L-aspartate (R01993, EC 3.5.2.3). Catalysed by dihydroorotase: BHD05_10425.
Step 4: (S)-Dihydroorotate <=> Orotate. (S)-Dihydroorotate + Quinone <=> Orotate + Hydroquinone (R01868, EC 1.3.5.2). Catalysed by dihydroorotate dehydrogenase: BHD05_11520.
Step 5: Orotate + 5-Phospho-alpha-D-ribose 1-diphosphate <=> Orotidine 5'-phosphate. Orotidine 5'-phosphate + Diphosphate <=> Orotate + 5-Phospho-alpha-D-ribose 1-diphosphate (R01870, EC 2.4.2.10). Catalysed by orotate phosphoribosyltransferase: BHD05_02855.
Step 6: Orotidine 5'-phosphate <=> UMP. Orotidine 5'-phosphate <=> UMP + CO2 (R00965, EC 4.1.1.23). Catalysed by orotidine-5'-phosphate decarboxylase: BHD05_10445.

[Leucine degradation, leucine => acetoacetate + acetyl-CoA (module M00036, partly present)]
Step 1: L-Leucine <=> 4-Methyl-2-oxopentanoate. L-Leucine + 2-Oxoglutarate <=> 4-Methyl-2-oxopentanoate + L-Glutamate (R01090, EC 2.6.1.42). Catalysed by branched-chain amino acid aminotransferase: BHD05_14970.
Step 2: 4-Methyl-2-oxopentanoate + Enzyme N6-(lipoyl)lysine => [Dihydrolipoyllysine-residue (2-methylpropanoyl)transferase] S-(3-methylbutanoyl)dihydrolipoyllysine. 4-Methyl-2-oxopentanoate + Thiamin diphosphate <=> 3-Methyl-1-hydroxybutyl-ThPP + CO2 (R07601, EC 1.2.4.4). Catalysed by 2-oxoisovalerate dehydrogenase E1 component subunit alpha: BHD05_02070, BHD05_13230; 2-oxoisovalerate dehydrogenase E1 component subunit beta: BHD05_02075, BHD05_13225; 2-oxoisovalerate dehydrogenase E1 component: BHD05_12675, BHD05_14875. Then: 3-Methyl-1-hydroxybutyl-ThPP + Enzyme N6-(lipoyl)lysine <=> [Dihydrolipoyllysine-residue (2-methylpropanoyl)transferase] S-(3-methylbutanoyl)dihydrolipoyllysine + Thiamin diphosphate (R07602, EC 1.2.4.4). Catalysed by 2-oxoisovalerate dehydrogenase E1 component subunit alpha: BHD05_02070, BHD05_13230; 2-oxoisovalerate dehydrogenase E1 component subunit beta: BHD05_02075, BHD05_13225; 2-oxoisovalerate dehydrogenase E1 component: BHD05_12675, BHD05_14875.
Step 3: [Dihydrolipoyllysine-residue (2-methylpropanoyl)transferase] S-(3-methylbutanoyl)dihydrolipoyllysine <=> 3-Methylbutanoyl-CoA + Enzyme N6-(dihydrolipoyl)lysine. 3-Methylbutanoyl-CoA + Enzyme N6-(dihydrolipoyl)lysine <=> CoA + [Dihydrolipoyllysine-residue (2-methylpropanoyl)transferase] S-(3-methylbutanoyl)dihydrolipoyllysine (R04097, EC 2.3.1.168). Catalysed by 2-oxoisovalerate dehydrogenase E2 component (dihydrolipoyl transacylase): BHD05_02080, BHD05_13220.
Step 4: Enzyme N6-(dihydrolipoyl)lysine <=> Enzyme N6-(lipoyl)lysine. Reaction R07618 (BHD05_09985), as in step 6 of module M00009.
Step 5: From the product of step 3: 3-Methylbutanoyl-CoA <=> 3-Methylcrotonyl-CoA. Reaction R04095. No gene is listed for this step.
Step 6: 3-Methylcrotonyl-CoA <=> 3-Methylglutaconyl-CoA. ATP + 3-Methylcrotonyl-CoA + HCO3- <=> ADP + Orthophosphate + 3-Methylglutaconyl-CoA (R04138, EC 6.4.1.4). Catalysed by 3-methylcrotonyl-CoA carboxylase alpha subunit: BHD05_13200; 3-methylcrotonyl-CoA carboxylase beta subunit: BHD05_13205.
Step 7: 3-Methylglutaconyl-CoA <=> (S)-3-Hydroxy-3-methylglutaryl-CoA. Reaction R02085. No gene is listed for this step.
Step 8: (S)-3-Hydroxy-3-methylglutaryl-CoA <=> Acetoacetate. Reaction R01360. No gene is listed for this step.

[Trehalose biosynthesis, D-glucose-1P => trehalose (module M00565, partly present)]
Step 1: D-Glucose 1-phosphate <=> ADP-glucose. ATP + D-Glucose 1-phosphate <=> Diphosphate + ADP-glucose (R00948, EC 2.7.7.27). Catalysed by glucose-1-phosphate adenylyltransferase: BHD05_10760.
Step 2: ADP-glucose <=> Amylose. Reaction R02421. No gene is listed for this step.
Step 3: Amylose <=> Starch (R02110, EC 2.4.1.18). Catalysed by 1,4-alpha-glucan branching enzyme: BHD05_14295.
Step 4: Starch <=> Maltodextrin. Starch + n H2O <=> (n+1) Maltodextrin (R11261, EC 3.2.1.68). Catalysed by isoamylase: BHD05_13905.
Step 5: Maltodextrin <=> 1-alpha-D-[(1->4)-alpha-D-Glucosyl](n-1)-alpha-D-glucopyranoside (R01824, EC 5.4.99.15). Catalysed by (1->4)-alpha-D-glucan 1-alpha-D-glucosylmutase: BHD05_13910.
Step 6: 1-alpha-D-[(1->4)-alpha-D-Glucosyl](n-1)-alpha-D-glucopyranoside <=> alpha,alpha-Trehalose. 1-alpha-D-[(1->4)-alpha-D-Glucosyl](n-1)-alpha-D-glucopyranoside + H2O <=> alpha,alpha-Trehalose + Maltodextrin (R11256, EC 3.2.1.141). Catalysed by maltooligosyltrehalose trehalohydrolase: BHD05_13915.

[Pyrimidine degradation, uracil => beta-alanine, thymine => 3-aminoisobutanoate (module M00046, partly present)]
Step 1: Uracil <=> 5,6-Dihydrouracil. Reaction R00978 or R00977. No gene is listed for this step.
Step 2: 5,6-Dihydrouracil <=> 3-Ureidopropionate. 5,6-Dihydrouracil + H2O <=> 3-Ureidopropionate (R02269, EC 3.5.2.2). Catalysed by dihydropyrimidinase: BHD05_14610.
Step 3: 3-Ureidopropionate <=> beta-Alanine. 3-Ureidopropionate + H2O <=> beta-Alanine + CO2 + Ammonia (R00905, EC 3.5.1.6). Catalysed by beta-ureidopropionase: BHD05_14615.
Step 4: New starting compound: Thymine <=> (R)-5,6-Dihydrothymine. Reaction R01415 or R11026. No gene is listed for this step.
Step 5: (R)-5,6-Dihydrothymine <=> (R)-3-Ureidoisobutyrate. (R)-5,6-Dihydrothymine + H2O <=> (R)-3-Ureidoisobutyrate (R03055, EC 3.5.2.2). Catalysed by dihydropyrimidinase: BHD05_14610.
Step 6: (R)-3-Ureidoisobutyrate <=> (R)-3-Amino-2-methylpropanoate. (R)-3-Ureidoisobutyrate + H2O <=> (R)-3-Amino-2-methylpropanoate + CO2 + Ammonia (R04666, EC 3.5.1.6). Catalysed by beta-ureidopropionase: BHD05_14615.

[NAD biosynthesis, aspartate => quinolinate => NAD (module M00115, partly present)]
Step 1: L-Aspartate <=> Iminoaspartate. L-Aspartate + Oxygen <=> Iminoaspartate + Hydrogen peroxide (R00481, EC 1.4.3.16). Catalysed by L-aspartate oxidase: BHD05_09405.
Step 2: Iminoaspartate <=> Quinolinate. Quinolinate + 2 H2O + Orthophosphate <=> Iminoaspartate + Glycerone phosphate (R04292, EC 2.5.1.72). Catalysed by quinolinate synthase: BHD05_09400.
Step 3: Quinolinate <=> Nicotinate D-ribonucleotide. Reaction R03348. No gene is listed for this step.
Step 4: Nicotinate D-ribonucleotide <=> Deamino-NAD+. ATP + Nicotinate D-ribonucleotide <=> Diphosphate + Deamino-NAD+ (R03005, EC 2.7.7.18). Catalysed by nicotinate-nucleotide adenylyltransferase: BHD05_09035.
Step 5: Deamino-NAD+ <=> NAD+. ATP + Deamino-NAD+ + L-Glutamine + H2O <=> AMP + Diphosphate + NAD+ + L-Glutamate (R00257, EC 6.3.5.1). Catalysed by NAD+ synthase (glutamine-hydrolysing): BHD05_09920.

[Pantothenate biosynthesis, valine/L-aspartate => pantothenate (module M00119, partly present)]
Step 1: L-Valine <=> 3-Methyl-2-oxobutanoic acid. Reaction R01214 (BHD05_14970), as in step 5 of module M00019.
Step 2: 3-Methyl-2-oxobutanoic acid <=> 2-Dehydropantoate. 5,10-Methylenetetrahydrofolate + 3-Methyl-2-oxobutanoic acid + H2O <=> Tetrahydrofolate + 2-Dehydropantoate (R01226, EC 2.1.2.11). Catalysed by 3-methyl-2-oxobutanoate hydroxymethyltransferase: BHD05_09915.
Step 3: 2-Dehydropantoate <=> (R)-Pantoate. (R)-Pantoate + NADP+ <=> 2-Dehydropantoate + NADPH + H+ (R02472, EC 1.1.1.169). Catalysed by 2-dehydropantoate 2-reductase: BHD05_08685.
Step 4: New starting compound: L-Aspartate <=> beta-Alanine. Reaction R00489. No gene is listed for this step.
Step 5: (R)-Pantoate + beta-Alanine <=> Pantothenate. ATP + (R)-Pantoate + beta-Alanine <=> AMP + Diphosphate + Pantothenate (R02473, EC 6.3.2.1). Catalysed by pantoate--beta-alanine ligase: BHD05_03825.

[F420 biosynthesis, archaea (module M00378, partly present)]
Step 1: 5-Amino-6-(1-D-ribitylamino)uracil <=> 5-Amino-5-(4-hydroxybenzyl)-6-(D-ribitylimino)-5,6-dihydrouracil. Reaction R12161. No gene is listed for this step.
Step 2: 5-Amino-5-(4-hydroxybenzyl)-6-(D-ribitylimino)-5,6-dihydrouracil <=> 7,8-Didemethyl-8-hydroxy-5-deazariboflavin. Reaction R12162. No gene is listed for this step.
Step 3: New starting compound: (2S)-2-Phospholactate <=> (2S)-Lactyl-2-diphospho-5'-guanosine. (2S)-2-Phospholactate + GTP <=> (2S)-Lactyl-2-diphospho-5'-guanosine + Diphosphate (R09397, EC 2.7.7.68). Catalysed by 2-phospho-L-lactate/phosphoenolpyruvate guanylyltransferase: BHD05_14675.
Step 4: (2S)-Lactyl-2-diphospho-5'-guanosine + 7,8-Didemethyl-8-hydroxy-5-deazariboflavin <=> Coenzyme F420-0. 7,8-Didemethyl-8-hydroxy-5-deazariboflavin + (2S)-Lactyl-2-diphospho-5'-guanosine <=> Coenzyme F420-0 + GMP (R09398, EC 2.7.8.28). Catalysed by LPPG:FO 2-phospho-L-lactate transferase: BHD05_14670.
Step 5: Coenzyme F420-0 <=> Coenzyme F420-1. Coenzyme F420-0 + GTP + L-Glutamate <=> Coenzyme F420-1 + GDP + Orthophosphate (R09399, EC 6.3.2.31). Catalysed by coenzyme F420-0:L-glutamate ligase / coenzyme F420-1:gamma-L-glutamate ligase: BHD05_14695.
Step 6: Coenzyme F420-1 <=> Coenzyme F420. Coenzyme F420-1 + GTP + L-Glutamate <=> Coenzyme F420 + GDP + Orthophosphate (R09400, EC 6.3.2.34). Catalysed by coenzyme F420-0:L-glutamate ligase / coenzyme F420-1:gamma-L-glutamate ligase: BHD05_14695.

[Purine degradation, xanthine => urea (module M00546, partly present)]
Step 1: Xanthine <=> Urate. Reaction R02103 or R02107. No gene is listed for this step.
Step 2: Urate <=> 5-Hydroxyisourate. Urate + Oxygen + H2O <=> 5-Hydroxyisourate + Hydrogen peroxide (R02106, EC 1.7.3.3). Catalysed by urate oxidase: BHD05_06545.
Step 3: 5-Hydroxyisourate <=> 5-Hydroxy-2-oxo-4-ureido-2,5-dihydro-1H-imidazole-5-carboxylate. 5-Hydroxyisourate + H2O <=> 5-Hydroxy-2-oxo-4-ureido-2,5-dihydro-1H-imidazole-5-carboxylate (R06601, EC 3.5.2.17). Catalysed by 5-hydroxyisourate hydrolase: BHD05_06535.
Step 4: 5-Hydroxy-2-oxo-4-ureido-2,5-dihydro-1H-imidazole-5-carboxylate <=> (S)-Allantoin. 5-Hydroxy-2-oxo-4-ureido-2,5-dihydro-1H-imidazole-5-carboxylate <=> (S)-Allantoin + CO2 (R06604, EC 4.1.1.97). Catalysed by 2-oxo-4-hydroxy-4-carboxy-5-ureidoimidazoline decarboxylase: BHD05_06530.
Step 5: (S)-Allantoin <=> Allantoate. (S)-Allantoin + H2O <=> Allantoate (R02425, EC 3.5.2.5). Catalysed by allantoinase: BHD05_06550.
Step 6: Allantoate <=> Urea. Reaction R02422. No gene is listed for this step.

[Fatty acid biosynthesis, initiation (module M00082, partly present)]
Step 1: Acetyl-CoA <=> Malonyl-CoA. ATP + Acetyl-CoA + HCO3- <=> ADP + Orthophosphate + Malonyl-CoA (R00742, EC 6.4.1.2). Catalysed by acetyl-CoA/propionyl-CoA/long-chain acyl-CoA carboxylase, biotin carboxylase, biotin carboxyl carrier protein: BHD05_00055.
Step 2: Malonyl-CoA <=> Malonyl-[acyl-carrier protein]. Malonyl-CoA + Acyl-carrier protein <=> CoA + Malonyl-[acyl-carrier protein] (R01626, EC 2.3.1.39). Catalysed by [acyl-carrier-protein] S-malonyltransferase: BHD05_09800.
Step 3: From the substrate of step 1: Acetyl-CoA <=> Acetyl-[acyl-carrier protein]. Reaction R01624. No gene is listed for this step.
Step 4: Acetyl-[acyl-carrier protein] + Malonyl-[acyl-carrier protein] <=> Acetoacetyl-[acp]. Acetyl-[acyl-carrier protein] + Malonyl-[acyl-carrier protein] <=> Acetoacetyl-[acp] + CO2 + Acyl-carrier protein (R04355, EC 2.3.1.179). Catalysed by 3-oxoacyl-[acyl-carrier-protein] synthase II: BHD05_09785.
Alternative to steps 3-4: Acetyl-CoA + Malonyl-[acyl-carrier protein] <=> Acetoacetyl-[acp]. Acetyl-CoA + Malonyl-[acyl-carrier protein] <=> Acetoacetyl-[acp] + CoA + CO2 (R10707, EC 2.3.1.180). Catalysed by 3-oxoacyl-[acyl-carrier-protein] synthase III: BHD05_09795.

[Semi-phosphorylative Entner-Doudoroff pathway, gluconate => glycerate-3P (module M00308, partly present)]
Step 1: D-Gluconic acid <=> 2-Dehydro-3-deoxy-D-gluconate. Reaction R01538. No gene is listed for this step.
Step 2: 2-Dehydro-3-deoxy-D-gluconate <=> 2-Dehydro-3-deoxy-6-phospho-D-gluconate. ATP + 2-Dehydro-3-deoxy-D-gluconate <=> ADP + 2-Dehydro-3-deoxy-6-phospho-D-gluconate (R01541, EC 2.7.1.45). Catalysed by 2-dehydro-3-deoxygluconokinase: BHD05_06330.
Step 3: 2-Dehydro-3-deoxy-6-phospho-D-gluconate <=> D-Glyceraldehyde 3-phosphate + Pyruvate (R05605, EC 4.1.2.14). Catalysed by 2-dehydro-3-deoxyphosphogluconate aldolase / (4S)-4-hydroxy-2-oxoglutarate aldolase: BHD05_06325.
Step 4: D-Glyceraldehyde 3-phosphate <=> 3-Phospho-D-glyceroyl phosphate. Reaction R01061 (BHD05_10640), as in step 6 of module M00001.
Step 5: 3-Phospho-D-glyceroyl phosphate <=> 3-Phospho-D-glycerate. Reaction R01512 (BHD05_10645), as in step 7 of module M00001.

[Proline metabolism (module M00972, partly present)]
Step 1: L-Ornithine <=> L-Glutamate 5-semialdehyde. L-Ornithine + 2-Oxoglutarate <=> L-Glutamate 5-semialdehyde + L-Glutamate (R00667, EC 2.6.1.13). Catalysed by ornithine--oxo-acid transaminase: BHD05_01415.
Step 2: L-Glutamate 5-semialdehyde <=> (S)-1-Pyrroline-5-carboxylate. L-Glutamate 5-semialdehyde <=> (S)-1-Pyrroline-5-carboxylate + H2O (R03314). Non-enzymatic.
Step 3: (S)-1-Pyrroline-5-carboxylate <=> L-Proline. L-Proline + NAD+ <=> (S)-1-Pyrroline-5-carboxylate + NADH + H+ (R01248, EC 1.5.1.2). Catalysed by pyrroline-5-carboxylate reductase: BHD05_00965. Alternatively: Reaction R01251 (BHD05_00965), as in step 4 of module M00015.
Step 4: L-Proline <=> (S)-1-Pyrroline-5-carboxylate. Reaction R01253 (BHD05_01480), as in step 1 of module M00970.

[Adenine ribonucleotide degradation, AMP => Urate (module M00958, partly present)]
Step 1: AMP <=> IMP. Reaction R00181. No gene is listed for this step.
Step 2: IMP <=> Inosine. IMP + H2O <=> Inosine + Orthophosphate (R01126, EC 3.1.3.5). Catalysed by 5'-nucleotidase: BHD05_02920, BHD05_03330; 5'-nucleotidase: BHD05_02870.
Step 3: From the substrate of step 1: AMP <=> Adenosine. AMP + H2O <=> Adenosine + Orthophosphate (R00183, EC 3.1.3.5). Catalysed by 5'-nucleotidase: BHD05_02920, BHD05_03330; 5'-nucleotidase: BHD05_02870.
Step 4: Adenosine <=> Inosine. Adenosine + H2O <=> Inosine + Ammonia (R01560, EC 3.5.4.4). Catalysed by adenosine deaminase: BHD05_00105.
Step 5: Inosine <=> Hypoxanthine. Inosine + Orthophosphate <=> Hypoxanthine + alpha-D-Ribose 1-phosphate (R01863, EC 2.4.2.1). Catalysed by purine-nucleoside phosphorylase: BHD05_00080.
Step 6: Hypoxanthine <=> Xanthine. Reaction R01768 or R01769. No gene is listed for this step.
Step 7: Xanthine <=> Urate. Reaction R02103 or R02107. No gene is listed for this step.

[Galactofuranan biosynthesis, decaprenyl phosphate + UDP-GlcNAc (+ dTDP-Rha/UDP-Galf) => GL-5 (module M00888, partly present)]
Step 1: Decaprenol phosphate + UDP-N-acetyl-D-glucosamine <=> GlcNAc-pyrophosphoryldecaprenol. UDP-N-acetyl-D-glucosamine + Decaprenol phosphate <=> UMP + GlcNAc-pyrophosphoryldecaprenol (R12075, EC 2.7.8.35). Catalysed by UDP-GlcNAc:undecaprenyl-phosphate/decaprenyl-phosphate GlcNAc-1-phosphate transferase: BHD05_08340.
Step 2: GlcNAc-pyrophosphoryldecaprenol + dTDP-L-rhamnose <=> Rhamnosyl-N-acetyl-glucosaminyl-decaprenyl diphosphate. Reaction R12077. No gene is listed for this step.
Step 3: Rhamnosyl-N-acetyl-glucosaminyl-decaprenyl diphosphate + UDP-alpha-D-galactofuranose <=> Glycolipid 3. UDP-alpha-D-galactofuranose + Rhamnosyl-N-acetyl-glucosaminyl-decaprenyl diphosphate <=> UDP + Glycolipid 3 (R12078, EC 2.4.1.287). Catalysed by rhamnopyranosyl-N-acetylglucosaminyl-diphospho-decaprenol beta-1,3/1,4-galactofuranosyltransferase: BHD05_15495.
Step 4: Glycolipid 3 <=> Glycolipid 4. UDP-alpha-D-galactofuranose + Glycolipid 3 <=> UDP + Glycolipid 4 (R12079, EC 2.4.1.287). Catalysed by rhamnopyranosyl-N-acetylglucosaminyl-diphospho-decaprenol beta-1,3/1,4-galactofuranosyltransferase: BHD05_15495.
Step 5: Glycolipid 4 <=> Glycolipid 5. UDP-alpha-D-galactofuranose + Glycolipid 4 <=> UDP + Glycolipid 5 (R12080, EC 2.4.1.288). Catalysed by galactofuranosylgalactofuranosylrhamnosyl-N-acetylglucosaminyl-diphospho-decaprenol beta-1,5/1,6-galactofuranosyltransferase: BHD05_15510.

[Phenylalanine biosynthesis, chorismate => phenylpyruvate => phenylalanine (module M00024, partly present)]
Step 1: Chorismate <=> Prephenate (R01715, EC 5.4.99.5). Catalysed by chorismate mutase: BHD05_02945.
Step 2: Prephenate <=> Phenylpyruvate. Prephenate <=> Phenylpyruvate + H2O + CO2 (R01373, EC 4.2.1.51). Catalysed by prephenate dehydratase: BHD05_01085.
Step 3: Phenylpyruvate <=> L-Phenylalanine. L-Phenylalanine + 2-Oxoglutarate <=> Phenylpyruvate + L-Glutamate (R00694, EC 2.6.1.1, 2.6.1.9). Catalysed by aspartate aminotransferase: BHD05_00730; histidinol-phosphate aminotransferase: BHD05_02065, BHD05_13030.

[Tyrosine biosynthesis, chorismate => HPP => tyrosine (module M00025, partly present)]
Step 1: Chorismate <=> Prephenate. Reaction R01715 (BHD05_02945), as in step 1 of module M00024.
Step 2: Prephenate <=> 3-(4-Hydroxyphenyl)pyruvate. Prephenate + NAD+ <=> 3-(4-Hydroxyphenyl)pyruvate + CO2 + NADH + H+ (R01728, EC 1.3.1.12). Catalysed by prephenate dehydrogenase: BHD05_12805.
Step 3: 3-(4-Hydroxyphenyl)pyruvate <=> L-Tyrosine. L-Tyrosine + 2-Oxoglutarate <=> 3-(4-Hydroxyphenyl)pyruvate + L-Glutamate (R00734, EC 2.6.1.1, 2.6.1.9). Catalysed by aspartate aminotransferase: BHD05_00730; histidinol-phosphate aminotransferase: BHD05_02065, BHD05_13030.

[GABA (gamma-Aminobutyrate) shunt (module M00027, partly present)]
Step 1: L-Glutamate <=> 4-Aminobutanoate. Reaction R00261. No gene is listed for this step.
Step 2: 4-Aminobutanoate <=> Succinate semialdehyde. 4-Aminobutanoate + 2-Oxoglutarate <=> Succinate semialdehyde + L-Glutamate (R01648, EC 2.6.1.19). Catalysed by 4-aminobutyrate aminotransferase / (S)-3-amino-2-methylpropionate transaminase / 5-aminovalerate transaminase: BHD05_07185, BHD05_08520.
Step 3: Succinate semialdehyde <=> Succinate. Succinate semialdehyde + NAD+ + H2O <=> Succinate + NADH + H+ (R00713, EC 1.2.1.16). Catalysed by succinate-semialdehyde dehydrogenase / glutarate-semialdehyde dehydrogenase: BHD05_00320, BHD05_05195, gabD2 (BHD05_06920), BHD05_07110, BHD05_07160, BHD05_14890. Alternatively: Succinate semialdehyde + NADP+ + H2O <=> Succinate + NADPH + H+ (R00714, EC 1.2.1.16, 1.2.1.79). Catalysed by succinate-semialdehyde dehydrogenase / glutarate-semialdehyde dehydrogenase: BHD05_00320, BHD05_05195, gabD2, BHD05_07110, BHD05_07160, BHD05_14890.

[Methionine degradation (module M00035, partly present)]
Step 1: L-Methionine <=> S-Adenosyl-L-methionine. Orthophosphate + Diphosphate + S-Adenosyl-L-methionine <=> ATP + L-Methionine + H2O (R00177, EC 2.5.1.6). Catalysed by S-adenosylmethionine synthetase: BHD05_10465.
Step 2: S-Adenosyl-L-methionine <=> S-Adenosyl-L-homocysteine. Reaction R04858. No gene is listed for this step.
Step 3: S-Adenosyl-L-homocysteine <=> L-Homocysteine. S-Adenosyl-L-homocysteine + H2O <=> Adenosine + L-Homocysteine (R00192, EC 3.13.2.1). Catalysed by adenosylhomocysteinase: BHD05_00115, BHD05_15300.
Step 4: L-Serine + L-Homocysteine <=> L-Cystathionine. L-Serine + L-Homocysteine <=> L-Cystathionine + H2O (R01290, EC 4.2.1.22). Catalysed by cystathionine beta-synthase: BHD05_00610.

[Isoleucine biosynthesis, pyruvate => 2-oxobutanoate (module M00535, partly present)]
Step 1: Pyruvate <=> (R)-2-Methylmalate. Reaction R07399. No gene is listed for this step.
Step 2: (R)-2-Methylmalate <=> 2-Methylmaleate. (R)-2-Methylmalate <=> 2-Methylmaleate + H2O (R03896, EC 4.2.1.35). Catalysed by 3-isopropylmalate/(R)-2-methylmalate dehydratase large subunit: BHD05_14785; 3-isopropylmalate/(R)-2-methylmalate dehydratase small subunit: BHD05_14780.
Step 3: 2-Methylmaleate <=> D-erythro-3-Methylmalate. 2-Methylmaleate + H2O <=> D-erythro-3-Methylmalate (R03898, EC 4.2.1.35). Catalysed by 3-isopropylmalate/(R)-2-methylmalate dehydratase large subunit: BHD05_14785; 3-isopropylmalate/(R)-2-methylmalate dehydratase small subunit: BHD05_14780.
Step 4: D-erythro-3-Methylmalate <=> 2-Oxobutanoate. 2-Oxobutanoate + CO2 + NADH + H+ <=> D-erythro-3-Methylmalate + NAD+ (R00994, EC 1.1.1.85). Catalysed by 3-isopropylmalate dehydrogenase: BHD05_14975.

[Guanine ribonucleotide degradation, GMP => Urate (module M00959, partly present)]
Step 1: GMP <=> Guanosine. GMP + H2O <=> Guanosine + Orthophosphate (R01227, EC 3.1.3.5). Catalysed by 5'-nucleotidase: BHD05_02920, BHD05_03330; 5'-nucleotidase: BHD05_02870.
Step 2: Guanosine <=> Guanine. Guanosine + Orthophosphate <=> Guanine + alpha-D-Ribose 1-phosphate (R02147, EC 2.4.2.1). Catalysed by purine-nucleoside phosphorylase: BHD05_00080.
Step 3: Guanine <=> Xanthine. Guanine + H2O <=> Xanthine + Ammonia (R01676, EC 3.5.4.3). Catalysed by guanine deaminase: BHD05_06540.
Step 4: Xanthine <=> Urate. Reaction R02103 or R02107. No gene is listed for this step.

[Zeaxanthin biosynthesis, lycopene => beta-carotene => zeaxanthin (module M01045, partly present)]
Step 1: Lycopene <=> gamma-Carotene (R05341, EC 5.5.1.19). Catalysed by lycopene beta-cyclase: BHD05_05640.
Step 2: gamma-Carotene <=> beta-Carotene (R03824, EC 5.5.1.19). Catalysed by lycopene beta-cyclase: BHD05_05640.
Step 3: beta-Carotene => beta-Cryptoxanthin. Reaction R07558. No gene is listed for this step.
Step 4: beta-Cryptoxanthin => Zeaxanthin. Reaction R07559. No gene is listed for this step.

[Further reactions]
Acetoacetyl-[acp] <=> (3R)-3-Hydroxybutanoyl-[acyl-carrier protein]. (3R)-3-Hydroxybutanoyl-[acyl-carrier protein] + NADP+ <=> Acetoacetyl-[acp] + NADPH + H+ (R04533, EC 1.1.1.100). Catalysed by 3-oxoacyl-[acyl-carrier protein] reductase: BHD05_02825, BHD05_10750, BHD05_14035.
Butyryl-[acp] + Malonyl-[acyl-carrier protein] <=> 3-Oxohexanoyl-[acp]. Butyryl-[acp] + Malonyl-[acyl-carrier protein] <=> 3-Oxohexanoyl-[acp] + CO2 + Acyl-carrier protein (R04952, EC 2.3.1.179). Catalysed by 3-oxoacyl-[acyl-carrier-protein] synthase II: BHD05_09785.
3-Oxohexanoyl-[acp] <=> (3R)-3-Hydroxyhexanoyl-[acyl-carrier protein]. (3R)-3-Hydroxyhexanoyl-[acyl-carrier protein] + NADP+ <=> 3-Oxohexanoyl-[acp] + NADPH + H+ (R04953, EC 1.1.1.100). Catalysed by 3-oxoacyl-[acyl-carrier protein] reductase: BHD05_02825, BHD05_10750, BHD05_14035.
Hexanoyl-[acp] + Malonyl-[acyl-carrier protein] <=> 3-Oxooctanoyl-[acp]. Hexanoyl-[acp] + Malonyl-[acyl-carrier protein] <=> 3-Oxooctanoyl-[acp] + CO2 + Acyl-carrier protein (R04957, EC 2.3.1.179). Catalysed by 3-oxoacyl-[acyl-carrier-protein] synthase II: BHD05_09785.
3-Oxooctanoyl-[acp] <=> (3R)-3-Hydroxyoctanoyl-[acyl-carrier protein]. (3R)-3-Hydroxyoctanoyl-[acyl-carrier protein] + NADP+ <=> 3-Oxooctanoyl-[acp] + NADPH + H+ (R04536, EC 1.1.1.100). Catalysed by 3-oxoacyl-[acyl-carrier protein] reductase: BHD05_02825, BHD05_10750, BHD05_14035.
Octanoyl-[acp] + Malonyl-[acyl-carrier protein] <=> 3-Oxodecanoyl-[acp]. Octanoyl-[acp] + Malonyl-[acyl-carrier protein] <=> 3-Oxodecanoyl-[acp] + CO2 + Acyl-carrier protein (R04960, EC 2.3.1.179). Catalysed by 3-oxoacyl-[acyl-carrier-protein] synthase II: BHD05_09785.
3-Oxodecanoyl-[acp] <=> (3R)-3-Hydroxydecanoyl-[acyl-carrier protein]. (3R)-3-Hydroxydecanoyl-[acyl-carrier protein] + NADP+ <=> 3-Oxodecanoyl-[acp] + NADPH (R04534, EC 1.1.1.100). Catalysed by 3-oxoacyl-[acyl-carrier protein] reductase: BHD05_02825, BHD05_10750, BHD05_14035.
Decanoyl-[acp] + Malonyl-[acyl-carrier protein] <=> 3-Oxododecanoyl-[acp]. Decanoyl-[acp] + Malonyl-[acyl-carrier protein] <=> 3-Oxododecanoyl-[acp] + CO2 + Acyl-carrier protein (R04963, EC 2.3.1.179). Catalysed by 3-oxoacyl-[acyl-carrier-protein] synthase II: BHD05_09785.
3-Oxododecanoyl-[acp] <=> (3R)-3-Hydroxydodecanoyl-[acyl-carrier protein]. (3R)-3-Hydroxydodecanoyl-[acyl-carrier protein] + NADP+ <=> 3-Oxododecanoyl-[acp] + NADPH + H+ (R04964, EC 1.1.1.100). Catalysed by 3-oxoacyl-[acyl-carrier protein] reductase: BHD05_02825, BHD05_10750, BHD05_14035.
Dodecanoyl-[acyl-carrier protein] + Malonyl-[acyl-carrier protein] <=> 3-Oxotetradecanoyl-[acp]. Dodecanoyl-[acyl-carrier protein] + Malonyl-[acyl-carrier protein] <=> 3-Oxotetradecanoyl-[acp] + CO2 + Acyl-carrier protein (R04726, EC 2.3.1.179). Catalysed by 3-oxoacyl-[acyl-carrier-protein] synthase II: BHD05_09785.
3-Oxotetradecanoyl-[acp] <=> (3R)-3-Hydroxytetradecanoyl-[acyl-carrier protein]. (3R)-3-Hydroxytetradecanoyl-[acyl-carrier protein] + NADP+ <=> 3-Oxotetradecanoyl-[acp] + NADPH + H+ (R04566, EC 1.1.1.100). Catalysed by 3-oxoacyl-[acyl-carrier protein] reductase: BHD05_02825, BHD05_10750, BHD05_14035.
Tetradecanoyl-[acp] + Malonyl-[acyl-carrier protein] <=> 3-Oxohexadecanoyl-[acp]. Tetradecanoyl-[acp] + Malonyl-[acyl-carrier protein] <=> 3-Oxohexadecanoyl-[acp] + CO2 + Acyl-carrier protein (R04968, EC 2.3.1.179). Catalysed by 3-oxoacyl-[acyl-carrier-protein] synthase II: BHD05_09785.
3-Oxohexadecanoyl-[acp] <=> (3R)-3-Hydroxypalmitoyl-[acyl-carrier protein]. (3R)-3-Hydroxypalmitoyl-[acyl-carrier protein] + NADP+ <=> 3-Oxohexadecanoyl-[acp] + NADPH + H+ (R04543, EC 1.1.1.100). Catalysed by 3-oxoacyl-[acyl-carrier protein] reductase: BHD05_02825, BHD05_10750, BHD05_14035.
3-Oxopalmitoyl-CoA <=> Tetradecanoyl-CoA + Acetyl-CoA. Tetradecanoyl-CoA + Acetyl-CoA <=> CoA + 3-Oxopalmitoyl-CoA (R03991, EC 2.3.1.16). Catalysed by acetyl-CoA acyltransferase: BHD05_05915, BHD05_10110.
3-Oxotetradecanoyl-CoA <=> Lauroyl-CoA + Acetyl-CoA. Lauroyl-CoA + Acetyl-CoA <=> CoA + 3-Oxotetradecanoyl-CoA (R03858, EC 2.3.1.16). Catalysed by acetyl-CoA acyltransferase: BHD05_05915, BHD05_10110.
3-Oxododecanoyl-CoA <=> Decanoyl-CoA + Acetyl-CoA. Decanoyl-CoA + Acetyl-CoA <=> CoA + 3-Oxododecanoyl-CoA (R04742, EC 2.3.1.16). Catalysed by acetyl-CoA acyltransferase: BHD05_05915, BHD05_10110.
3-Oxodecanoyl-CoA <=> Octanoyl-CoA + Acetyl-CoA. Octanoyl-CoA + Acetyl-CoA <=> CoA + 3-Oxodecanoyl-CoA (R03778, EC 2.3.1.16). Catalysed by acetyl-CoA acyltransferase: BHD05_05915, BHD05_10110.
3-Oxooctanoyl-CoA <=> Hexanoyl-CoA + Acetyl-CoA. Hexanoyl-CoA + Acetyl-CoA <=> CoA + 3-Oxooctanoyl-CoA (R04747, EC 2.3.1.16). Catalysed by acetyl-CoA acyltransferase: BHD05_05915, BHD05_10110.
3-Oxohexanoyl-CoA <=> Butanoyl-CoA + Acetyl-CoA. Acetyl-CoA + Butanoyl-CoA <=> CoA + 3-Oxohexanoyl-CoA (R01177, EC 2.3.1.16, 2.3.1.9). Catalysed by acetyl-CoA C-acetyltransferase: BHD05_03995, BHD05_08555; acetyl-CoA acyltransferase: BHD05_05915, BHD05_10110.
Acetoacetyl-CoA <=> Acetyl-CoA. 2 Acetyl-CoA <=> CoA + Acetoacetyl-CoA (R00238, EC 2.3.1.16, 2.3.1.9). Catalysed by acetyl-CoA C-acetyltransferase: BHD05_03995, BHD05_08555; acetyl-CoA acyltransferase: BHD05_05915, BHD05_10110.
Propenoyl-CoA <=> Propanoyl-CoA. Propanoyl-CoA + NADP+ <=> Propenoyl-CoA + NADPH + H+ (R00919, EC 1.3.1.-). Catalysed by acrylyl-CoA reductase (NADPH): BHD05_01560.
